Latilactobacillus_curvatus_ELA214060_testmultiplegenomes (TheMEMOLab/SalmonMicrobialGenomeAtlas_SMGA): Arginine and proline metabolism
Organism: Latilactobacillus curvatus
4 reactions and 3 genes.

1. Creatinine iminohydrolase
   creatinine + H2O + H+ <-> N-Methylhydantoin + Ammonium  (cytosol)
   Genes: Latilactobacillus_curvatus_ELA214060__testmultiplegenomes.RAST.CDS.1558

2. methylthioadenosine nucleosidase, EC 3.2.2.16, 3.2.2.9
   5-Methylthioadenosine + H2O -> 5-Methylthio-D-ribose + Adenine  (cytosol)
   Genes: Latilactobacillus_curvatus_ELA214060__testmultiplegenomes.RAST.CDS.1039 and Latilactobacillus_curvatus_ELA214060__testmultiplegenomes.RAST.CDS.1039

3. L-ProlineNADP+ 5-oxidoreductase
   NADP+ + L-proline <-> 1-Pyrroline-5-carboxylate + 2 H+ + NADPH  (cytosol)
   Genes: Latilactobacillus_curvatus_ELA214060__testmultiplegenomes.RAST.CDS.1729

4. L-ProlineNAD+ 5-Oxidoreductase, EC 1.5.1.2, 1.5.99.8
   NAD+ + L-proline -> 1-Pyrroline-5-carboxylate + 2 H+ + NADH  (cytosol)
   Genes: Latilactobacillus_curvatus_ELA214060__testmultiplegenomes.RAST.CDS.1729